A KEGG organism pathway
Organism: Saccharomonospora xinjiangensis (Prokaryotes > Bacteria > Actinomycetota > Saccharomonospora)
Genes are placed on KEGG's reference pathway by orthology. The organism may not use every step.

## Reaction sequence 1
1. Pyruvate => (S)-2-Acetolactate. (S)-2-Acetolactate + CO2 <=> 2 Pyruvate (R00226, EC 2.2.1.6). Catalysed by acetolactate synthase I/II/III large subunit: ilvB1 (EYD13_04845), mdlC (EYD13_08655), ilvI (EYD13_16725), ilvX (EYD13_16790); acetolactate synthase I/III small subunit: ilvH (EYD13_04850).
2. (S)-2-Acetolactate <=> 3-Hydroxy-3-methyl-2-oxobutanoic acid (R05071, EC 1.1.1.86). Catalysed by ketol-acid reductoisomerase: ilvC (EYD13_04855).
3. 3-Hydroxy-3-methyl-2-oxobutanoic acid => (R)-2,3-Dihydroxy-3-methylbutanoate. (R)-2,3-Dihydroxy-3-methylbutanoate + NADP+ <=> 3-Hydroxy-3-methyl-2-oxobutanoic acid + NADPH + H+ (R04440, EC 1.1.1.86). Catalysed by ketol-acid reductoisomerase: ilvC.
  Alternative to steps 2-3: (S)-2-Acetolactate => (R)-2,3-Dihydroxy-3-methylbutanoate. (R)-2,3-Dihydroxy-3-methylbutanoate + NADP+ <=> (S)-2-Acetolactate + NADPH + H+ (R04439, EC 1.1.1.86). Catalysed by ketol-acid reductoisomerase: ilvC.
4. (R)-2,3-Dihydroxy-3-methylbutanoate => 3-Methyl-2-oxobutanoic acid. (R)-2,3-Dihydroxy-3-methylbutanoate <=> 3-Methyl-2-oxobutanoic acid + H2O (R04441, EC 4.2.1.9). Catalysed by dihydroxy-acid dehydratase: ilvD (EYD13_04835).
5. 3-Methyl-2-oxobutanoic acid <=> L-Valine. L-Valine + 2-Oxoglutarate <=> 3-Methyl-2-oxobutanoic acid + L-Glutamate (R01214, EC 2.6.1.42). Catalysed by branched-chain amino acid aminotransferase: ilvE (EYD13_05760).
6. New starting compound: 2-Oxobutanoate => (S)-2-Aceto-2-hydroxybutanoate. Pyruvate + 2-Oxobutanoate <=> (S)-2-Aceto-2-hydroxybutanoate + CO2 (R08648, EC 2.2.1.6). Catalysed by acetolactate synthase I/II/III large subunit: ilvB1, mdlC, ilvI, ilvX; acetolactate synthase I/III small subunit: ilvH.
7. (S)-2-Aceto-2-hydroxybutanoate <=> (R)-3-Hydroxy-3-methyl-2-oxopentanoate (R05069, EC 1.1.1.86). Catalysed by ketol-acid reductoisomerase: ilvC.
8. (R)-3-Hydroxy-3-methyl-2-oxopentanoate => (R)-2,3-Dihydroxy-3-methylpentanoate. (R)-2,3-Dihydroxy-3-methylpentanoate + NADP+ <=> (R)-3-Hydroxy-3-methyl-2-oxopentanoate + NADPH + H+ (R05068, EC 1.1.1.86). Catalysed by ketol-acid reductoisomerase: ilvC.
9. (R)-2,3-Dihydroxy-3-methylpentanoate => (S)-3-Methyl-2-oxopentanoic acid. (R)-2,3-Dihydroxy-3-methylpentanoate <=> (S)-3-Methyl-2-oxopentanoic acid + H2O (R05070, EC 4.2.1.9). Catalysed by dihydroxy-acid dehydratase: ilvD.
10. (S)-3-Methyl-2-oxopentanoic acid <=> L-Isoleucine. L-Isoleucine + 2-Oxoglutarate <=> (S)-3-Methyl-2-oxopentanoic acid + L-Glutamate (R02199, EC 2.6.1.42). Catalysed by branched-chain amino acid aminotransferase: ilvE.

## Reaction sequence 2
1. Oxaloacetate + Acetyl-CoA => Citrate. Citrate + CoA <=> Acetyl-CoA + H2O + Oxaloacetate (R00351, EC 2.3.3.1). Catalysed by citrate synthase: gltA2 (EYD13_18680), citA (EYD13_18720).
2. Citrate => Isocitrate. Citrate <=> cis-Aconitate + H2O (R01325, EC 4.2.1.3). Catalysed by aconitate hydratase: acnA (EYD13_12480). Then: Isocitrate <=> cis-Aconitate + H2O (R01900, EC 4.2.1.3). Catalysed by aconitate hydratase: acnA. Alternatively: Citrate <=> Isocitrate (R01324, EC 4.2.1.3). Catalysed by aconitate hydratase: acnA.
3. Isocitrate => 2-Oxoglutarate. Isocitrate + NADP+ <=> Oxalosuccinate + NADPH + H+ (R01899, EC 1.1.1.42). Catalysed by isocitrate dehydrogenase: icd (EYD13_02835). Then: Oxalosuccinate <=> 2-Oxoglutarate + CO2 (R00268, EC 1.1.1.42). Catalysed by isocitrate dehydrogenase: icd. Alternatively: Isocitrate + NADP+ <=> 2-Oxoglutarate + CO2 + NADPH + H+ (R00267, EC 1.1.1.42). Catalysed by isocitrate dehydrogenase: icd.

## Reaction sequence 3
1. L-Glutamate => N-Acetyl-L-glutamate. Acetyl-CoA + L-Glutamate <=> CoA + N-Acetyl-L-glutamate (R00259, EC 2.3.1.1). Catalysed by amino-acid N-acetyltransferase: argA (EYD13_14025); glutamate N-acetyltransferase / amino-acid N-acetyltransferase: argJ (EYD13_14260).
2. N-Acetyl-L-glutamate => N-Acetyl-L-glutamate 5-phosphate. ATP + N-Acetyl-L-glutamate <=> ADP + N-Acetyl-L-glutamate 5-phosphate (R02649, EC 2.7.2.8). Catalysed by acetylglutamate kinase: argB (EYD13_14255).
3. N-Acetyl-L-glutamate 5-phosphate => N-Acetyl-L-glutamate 5-semialdehyde. N-Acetyl-L-glutamate 5-semialdehyde + Orthophosphate + NADP+ <=> N-Acetyl-L-glutamate 5-phosphate + NADPH + H+ (R03443, EC 1.2.1.38). Catalysed by N-acetyl-gamma-glutamyl-phosphate reductase: argC (EYD13_14265).
4. N-Acetyl-L-glutamate 5-semialdehyde => N-Acetylornithine. N-Acetylornithine + 2-Oxoglutarate <=> N-Acetyl-L-glutamate 5-semialdehyde + L-Glutamate (R02283, EC 2.6.1.11). Catalysed by acetylornithine/N-succinyldiaminopimelate aminotransferase: argD (EYD13_14250).
5. N-Acetylornithine => L-Ornithine. N-Acetylornithine + L-Glutamate <=> L-Ornithine + N-Acetyl-L-glutamate (R02282, EC 2.3.1.35). Catalysed by glutamate N-acetyltransferase / amino-acid N-acetyltransferase: argJ.

## Reaction sequence 4
1. 3-Methyl-2-oxobutanoic acid + Acetyl-CoA => alpha-Isopropylmalate. alpha-Isopropylmalate + CoA <=> Acetyl-CoA + 3-Methyl-2-oxobutanoic acid + H2O (R01213, EC 2.3.3.13). Catalysed by 2-isopropylmalate synthase: leuA1 (EYD13_04895), leuA2 (EYD13_20180).
2. alpha-Isopropylmalate => (2R,3S)-3-Isopropylmalate. alpha-Isopropylmalate <=> 2-Isopropylmaleate + H2O (R03968, EC 4.2.1.33). Catalysed by 3-isopropylmalate/(R)-2-methylmalate dehydratase large subunit: leuC (EYD13_04935); 3-isopropylmalate/(R)-2-methylmalate dehydratase small subunit: leuD (EYD13_04940). Then: (2R,3S)-3-Isopropylmalate <=> 2-Isopropylmaleate + H2O (R04001, EC 4.2.1.33). Catalysed by 3-isopropylmalate/(R)-2-methylmalate dehydratase large subunit: leuC; 3-isopropylmalate/(R)-2-methylmalate dehydratase small subunit: leuD.
3. (2R,3S)-3-Isopropylmalate => 4-Methyl-2-oxopentanoate. (2R,3S)-3-Isopropylmalate + NAD+ <=> (2S)-2-Isopropyl-3-oxosuccinate + NADH + H+ (R04426, EC 1.1.1.85). Catalysed by 3-isopropylmalate dehydrogenase: leuB (EYD13_04885). Then: 4-Methyl-2-oxopentanoate + CO2 <=> (2S)-2-Isopropyl-3-oxosuccinate (R01652). Non-enzymatic.

## Reaction sequence 5
1. L-Aspartate => 4-Phospho-L-aspartate. ATP + L-Aspartate <=> ADP + 4-Phospho-L-aspartate (R00480, EC 2.7.2.4). Catalysed by aspartate kinase: ask (EYD13_20145).
2. 4-Phospho-L-aspartate => L-Aspartate 4-semialdehyde. L-Aspartate 4-semialdehyde + Orthophosphate + NADP+ <=> 4-Phospho-L-aspartate + NADPH + H+ (R02291, EC 1.2.1.11). Catalysed by aspartate-semialdehyde dehydrogenase: asd (EYD13_20140).
3. L-Aspartate 4-semialdehyde => L-2,4-Diaminobutanoate. L-Glutamate + L-Aspartate 4-semialdehyde <=> 2-Oxoglutarate + L-2,4-Diaminobutanoate (R06977, EC 2.6.1.76). Catalysed by diaminobutyrate-2-oxoglutarate transaminase: ectB (EYD13_19300).
4. L-2,4-Diaminobutanoate => N(gamma)-Acetyldiaminobutyrate. L-2,4-Diaminobutanoate + Acetyl-CoA <=> N(gamma)-Acetyldiaminobutyrate + CoA (R06978, EC 2.3.1.178). Catalysed by L-2,4-diaminobutyric acid acetyltransferase: ectA (EYD13_19305).
5. N(gamma)-Acetyldiaminobutyrate => Ectoine. N(gamma)-Acetyldiaminobutyrate <=> H2O + Ectoine (R06979, EC 4.2.1.108). Catalysed by L-ectoine synthase: ectC (EYD13_19295).

## Reaction sequence 6 (genes listed for only part of it)
1. Pyruvate => (R)-2-Methylmalate. Reaction R07399. No gene is listed for this step.
2. (R)-2-Methylmalate => 2-Methylmaleate. (R)-2-Methylmalate <=> 2-Methylmaleate + H2O (R03896, EC 4.2.1.35). Catalysed by 3-isopropylmalate/(R)-2-methylmalate dehydratase large subunit: leuC; 3-isopropylmalate/(R)-2-methylmalate dehydratase small subunit: leuD.
3. 2-Methylmaleate => D-erythro-3-Methylmalate. 2-Methylmaleate + H2O <=> D-erythro-3-Methylmalate (R03898, EC 4.2.1.35). Catalysed by 3-isopropylmalate/(R)-2-methylmalate dehydratase large subunit: leuC; 3-isopropylmalate/(R)-2-methylmalate dehydratase small subunit: leuD.
4. D-erythro-3-Methylmalate => 2-Oxobutanoate. 2-Oxobutanoate + CO2 + NADH + H+ <=> D-erythro-3-Methylmalate + NAD+ (R00994, EC 1.1.1.85). Catalysed by 3-isopropylmalate dehydrogenase: leuB.

## Further reactions
  Links 2-Oxoglutarate + L-Phenylalanine and L-Glutamate + Phenylpyruvate. L-Phenylalanine + 2-Oxoglutarate <=> Phenylpyruvate + L-Glutamate (R00694, EC 2.6.1.1). Catalysed by aspartate aminotransferase: EYD13_02090.
  Links 2-Oxoglutarate + L-Tyrosine and L-Glutamate + 3-(4-Hydroxyphenyl)pyruvate. L-Tyrosine + 2-Oxoglutarate <=> 3-(4-Hydroxyphenyl)pyruvate + L-Glutamate (R00734, EC 2.6.1.1). Catalysed by aspartate aminotransferase: EYD13_02090.
  2-Oxoglutarate => Succinyl-CoA. 2 Reduced ferredoxin + Succinyl-CoA + CO2 + 2 H+ <=> 2 Oxidized ferredoxin + 2-Oxoglutarate + CoA (R01197, EC 1.2.7.11, 1.2.7.3). Catalysed by 2-oxoglutarate/2-oxoacid ferredoxin oxidoreductase subunit alpha: korA (EYD13_01895); 2-oxoglutarate/2-oxoacid ferredoxin oxidoreductase subunit beta: korB (EYD13_01890).
  2-Oxoglutarate => Succinyl-CoA. 2-Oxoglutarate + CoA + NAD+ <=> Succinyl-CoA + CO2 + NADH + H+ (R08549, EC 1.2.1.105). Catalysed by dihydrolipoyl dehydrogenase: pdhD1 (EYD13_05730), lpdC (EYD13_06045), pdhD2 (EYD13_11790); multifunctional 2-oxoglutarate metabolism enzyme: kgd (EYD13_16965).
  2-Oxoadipate => Glutaryl-CoA. 2-Oxoadipate + CoA + NAD+ <=> Glutaryl-CoA + CO2 + NADH + H+ (R01933, EC 1.2.1.-). Catalysed by dihydrolipoyl dehydrogenase: pdhD1, lpdC, pdhD2.
  2-Oxoadipate <=> L-2-Aminoadipate. L-2-Aminoadipate + 2-Oxoglutarate <=> 2-Oxoadipate + L-Glutamate (R01939, EC 2.6.1.39). Catalysed by 2-aminoadipate transaminase: lysN2 (EYD13_21980).
  Pyruvate => Acetyl-CoA. Pyruvate + CoA + NAD+ <=> Acetyl-CoA + CO2 + NADH + H+ (R00209, EC 1.2.1.104). Catalysed by pyruvate dehydrogenase E1 component subunit alpha: acoA1 (EYD13_07855), acoA2 (EYD13_11795); pyruvate dehydrogenase E1 component subunit beta: bfmBAB1 (EYD13_07850), bfmBAB2 (EYD13_11800); pyruvate dehydrogenase E1 component: aceE (EYD13_05605); dihydrolipoyl dehydrogenase: pdhD1, lpdC, pdhD2; pyruvate dehydrogenase E2 component (dihydrolipoyllysine-residue acetyltransferase): dlaT (EYD13_05725), pdhC1 (EYD13_07840), pdhC2 (EYD13_11805).
  Pyruvate => Acetyl-CoA. 2 Reduced ferredoxin + Acetyl-CoA + CO2 + 2 H+ <=> 2 Oxidized ferredoxin + Pyruvate + CoA (R01196, EC 1.2.7.11). Catalysed by 2-oxoglutarate/2-oxoacid ferredoxin oxidoreductase subunit alpha: korA; 2-oxoglutarate/2-oxoacid ferredoxin oxidoreductase subunit beta: korB.
  3-Methyl-2-oxobutanoic acid => 2-Methylpropanoyl-CoA. 3-Methyl-2-oxobutanoic acid + CoA + NAD+ <=> 2-Methylpropanoyl-CoA + CO2 + NADH + H+ (R01210, EC 1.2.1.25). Catalysed by 2-oxoisovalerate dehydrogenase E1 component subunit alpha: bkdA1 (EYD13_18335), bkdA2 (EYD13_21570); 2-oxoisovalerate dehydrogenase E1 component subunit beta: bkdB1 (EYD13_18340), bkdB2 (EYD13_21575); dihydrolipoyl dehydrogenase: pdhD1, lpdC, pdhD2; 2-oxoisovalerate dehydrogenase E2 component (dihydrolipoyl transacylase): pdhC3 (EYD13_21580).
  2-Oxobutanoate <=> (S)-2-Aminobutanoate. (S)-2-Aminobutanoate + 2-Oxoglutarate <=> 2-Oxobutanoate + L-Glutamate (R10991, EC 2.6.1.42). Catalysed by branched-chain amino acid aminotransferase: ilvE.
  (S)-3-Methyl-2-oxopentanoic acid => (S)-2-Methylbutanoyl-CoA. (S)-3-Methyl-2-oxopentanoic acid + CoA + NAD+ <=> (S)-2-Methylbutanoyl-CoA + CO2 + NADH + H+ (R03171, EC 1.2.1.25). Catalysed by 2-oxoisovalerate dehydrogenase E1 component subunit alpha: bkdA1, bkdA2; 2-oxoisovalerate dehydrogenase E1 component subunit beta: bkdB1, bkdB2; dihydrolipoyl dehydrogenase: pdhD1, lpdC, pdhD2; 2-oxoisovalerate dehydrogenase E2 component (dihydrolipoyl transacylase): pdhC3.
  Oxaloacetate <=> L-Aspartate. L-Aspartate + 2-Oxoglutarate <=> Oxaloacetate + L-Glutamate (R00355, EC 2.6.1.1). Catalysed by aspartate aminotransferase: EYD13_02090.
  alpha-Isopropylmalate => (2R,3S)-3-Isopropylmalate. (2R,3S)-3-Isopropylmalate <=> alpha-Isopropylmalate (R10170, EC 4.2.1.33). Catalysed by 3-isopropylmalate/(R)-2-methylmalate dehydratase large subunit: leuC; 3-isopropylmalate/(R)-2-methylmalate dehydratase small subunit: leuD.
  (2R,3S)-3-Isopropylmalate => 4-Methyl-2-oxopentanoate. (2R,3S)-3-Isopropylmalate + NAD+ <=> 4-Methyl-2-oxopentanoate + CO2 + NADH + H+ (R10052, EC 1.1.1.85). Catalysed by 3-isopropylmalate dehydrogenase: leuB.
  4-Methyl-2-oxopentanoate <=> L-Leucine. L-Leucine + 2-Oxoglutarate <=> 4-Methyl-2-oxopentanoate + L-Glutamate (R01090, EC 2.6.1.42). Catalysed by branched-chain amino acid aminotransferase: ilvE.
  4-Methyl-2-oxopentanoate => 3-Methylbutanoyl-CoA. 4-Methyl-2-oxopentanoate + CoA + NAD+ <=> 3-Methylbutanoyl-CoA + CO2 + NADH + H+ (R01651, EC 1.2.1.25). Catalysed by 2-oxoisovalerate dehydrogenase E1 component subunit alpha: bkdA1, bkdA2; 2-oxoisovalerate dehydrogenase E1 component subunit beta: bkdB1, bkdB2; dihydrolipoyl dehydrogenase: pdhD1, lpdC, pdhD2; 2-oxoisovalerate dehydrogenase E2 component (dihydrolipoyl transacylase): pdhC3.
  L-Alanine <=> Pyruvate. L-Alanine + Glyoxylate <=> Pyruvate + Glycine (R00369, EC 2.6.1.-). Catalysed by 2-aminoadipate transaminase: lysN2.
  2-(2'-Methylthio)ethylmalic acid <=> 3-(2'-Methylthio)ethylmalic acid (R08620, EC 4.2.1.170). Catalysed by 3-isopropylmalate/(R)-2-methylmalate dehydratase large subunit: leuC.
  Links 2-Oxo-5-methylthiopentanoic acid and Homomethionine. 2-Oxo-5-methylthiopentanoic acid + L-Amino acid <=> Homomethionine + 2-Oxo acid (R08622, EC 2.6.1.-). Catalysed by branched-chain amino acid aminotransferase: ilvE.
  2-(3'-Methylthio)propylmalic acid <=> 3-(3'-Methylthio)propylmalic acid (R08624, EC 4.2.1.170). Catalysed by 3-isopropylmalate/(R)-2-methylmalate dehydratase large subunit: leuC.
  Links 2-Oxo-6-methylthiohexanoic acid and Dihomomethionine. 2-Oxo-6-methylthiohexanoic acid + L-Amino acid <=> Dihomomethionine + 2-Oxo acid (R08626, EC 2.6.1.-). Catalysed by branched-chain amino acid aminotransferase: ilvE.
  2-(4'-Methylthio)butylmalic acid <=> 3-(4'-Methylthio)butylmalic acid (R08628, EC 4.2.1.170). Catalysed by 3-isopropylmalate/(R)-2-methylmalate dehydratase large subunit: leuC.
  2-(5'-Methylthio)pentylmalic acid <=> 3-(5'-Methylthio)pentylmalic acid (R08634, EC 4.2.1.170). Catalysed by 3-isopropylmalate/(R)-2-methylmalate dehydratase large subunit: leuC.
  2-(6'-Methylthio)hexylmalic acid <=> 3-(6'-Methylthio)hexylmalic acid (R08641, EC 4.2.1.170). Catalysed by 3-isopropylmalate/(R)-2-methylmalate dehydratase large subunit: leuC.
  2-(7'-Methylthio)heptylmalic acid <=> 3-(7'-Methylthio)heptylmalic acid (R08645, EC 4.2.1.170). Catalysed by 3-isopropylmalate/(R)-2-methylmalate dehydratase large subunit: leuC.

This pathway is 2-Oxocarboxylic acid metabolism - Saccharomonospora xinjiangensis.
KEGG pathway sacc01210
Class: Pathway map

2-Oxocarboxylic acids, also called 2-oxo acids and alpha-keto acids, are the most elementary set of metabolites that includes pyruvate (2-oxopropanoate), 2-oxobutanoate, oxaloacetate (2-oxosuccinate) and 2-oxoglutarate. This diagram illustrates the architecture of chain extension and modification reaction modules for 2-oxocarboxylic acids. The chain extension module RM001 is a tricarboxylic pathway where acetyl-CoA derived carbon is used to extend the chain length by one. The chain modification modules RM002 (including RM032) and RM033, together with a reductive amination step (RC00006 or RC00036), generate basic and branched-chain amino acids, respectively. The modification module RM030 is used in the biosynthesis of glucosinolates, a class of plant secondary metabolites, for conversion to oxime followed by addition of thio-glucose moiety. Furthermore, the chain extension from 2-oxoadipate to 2-oxosuberate is followed by coenzyme B biosynthesis in methonogenic archaea.

## Modules complete in this genome
  Valine/isoleucine biosynthesis, pyruvate => valine / 2-oxobutanoate => isoleucine (M00019)
  Ornithine biosynthesis, glutamate => ornithine (M00028)
  Ectoine biosynthesis, aspartate => ectoine (M00033)
  Citrate cycle, first carbon oxidation, oxaloacetate => 2-oxoglutarate (M00010)
  Citrate cycle, second carbon oxidation, 2-oxoglutarate => oxaloacetate (M00011)
  Leucine biosynthesis, 2-oxoisovalerate => 2-oxoisocaproate (M00432)
  Pyruvate oxidation, pyruvate => acetyl-CoA (M00307)
